Cardiolipin Biosynthesis CL(15:0/18:2(9Z,11Z)/a-21:0/a-21:0) (SMP0300005)

Organism: Mus musculus
Category: Metabolite Pathway / Metabolic

Description:
Cardiolipin (CL) is an important component of the inner mitochondrial membrane where it constitutes about 20% of the total lipid composition. It is essential for the optimal function of numerous enzymes that are involved in mitochondrial energy metabolism (Wikipedia). Cardiolipin biosynthesis occurs mainly in the mitochondria, but there also exists an alternative synthesis route for CDP-diacylglycerol that takes place in the endoplasmic reticulum. This second route may supplement this pathway. All membrane-localized enzymes are coloured dark green in the image. First, dihydroxyacetone phosphate (or glycerone phosphate) from glycolysis is used by the cytosolic enzyme glycerol-3-phosphate dehydrogenase [NAD(+)] to synthesize sn-glycerol 3-phosphate. Second, the mitochondrial outer membrane enzyme glycerol-3-phosphate acyltransferase esterifies an acyl-group to the sn-1 position of sn-glycerol 3-phosphate to form 1-acyl-sn-glycerol 3-phosphate (lysophosphatidic acid or LPA). Third, the enzyme 1-acyl-sn-glycerol-3-phosphate acyltransferase converts LPA into phosphatidic acid (PA or 1,2-diacyl-sn-glycerol 3-phosphate) by esterifying an acyl-group to the sn-2 position of the glycerol backbone. PA is then transferred to the inner mitochondrial membrane to continue cardiolipin synthesis. Fourth, magnesium-dependent phosphatidate cytidylyltransferase catalyzes the conversion of PA into CDP-diacylglycerol. Fifth, CDP-diacylglycerol--glycerol-3-phosphate 3-phosphatidyltransferase synthesizes phosphatidylglycerophosphate (PGP). Sixth, phosphatidylglycerophosphatase and protein-tyrosine phosphatase dephosphorylates PGP to form phosphatidylglycerol (PG). Last, cardiolipin synthase catalyzes the synthesis of cardiolipin by transferring a phosphatidyl group from a second CDP-diacylglycerol to PG. It requires a divalent metal cation cofactor.

References:
PMID 3027100, PMID 3755721, PMID 3015943, PMID 1721057, PMID 16682971, PMID 16141072